A KEGG organism pathway
Organism: Sphingobacterium sp. CZ-2 (Prokaryotes > Bacteria > Bacteroidota > Sphingobacterium)
Projected from a reference pathway through KEGG orthologs, so not all of it need apply to this organism.

## Reaction sequence 1 (genes listed for only part of it)
1) UDP-N-acetyl-alpha-D-glucosamine => UDP-3-O-(3-hydroxytetradecanoyl)-N-acetylglucosamine. (3R)-3-Hydroxytetradecanoyl-[acyl-carrier protein] + UDP-N-acetyl-alpha-D-glucosamine <=> Acyl-carrier protein + UDP-3-O-(3-hydroxytetradecanoyl)-N-acetylglucosamine (R04567, EC 2.3.1.129). Catalysed by UDP-N-acetylglucosamine acyltransferase: lpxA (E3D81_15010).
2) UDP-3-O-(3-hydroxytetradecanoyl)-N-acetylglucosamine => UDP-3-O-(3-hydroxytetradecanoyl)-D-glucosamine. UDP-3-O-(3-hydroxytetradecanoyl)-N-acetylglucosamine + H2O <=> UDP-3-O-(3-hydroxytetradecanoyl)-D-glucosamine + Acetate (R04587, EC 3.5.1.108). Catalysed by UDP-3-O-[3-hydroxymyristoyl] N-acetylglucosamine deacetylase / 3-hydroxyacyl-[acyl-carrier-protein] dehydratase: E3D81_15015.
3) UDP-3-O-(3-hydroxytetradecanoyl)-D-glucosamine => UDP-2,3-bis(3-hydroxytetradecanoyl)glucosamine. UDP-3-O-(3-hydroxytetradecanoyl)-D-glucosamine + (3R)-3-Hydroxytetradecanoyl-[acyl-carrier protein] <=> UDP-2,3-bis(3-hydroxytetradecanoyl)glucosamine + Acyl-carrier protein (R04550, EC 2.3.1.191). Catalysed by UDP-3-O-[3-hydroxymyristoyl] glucosamine N-acyltransferase: lpxD (E3D81_15020).
4) UDP-2,3-bis(3-hydroxytetradecanoyl)glucosamine => Lipid X. UDP-2,3-bis(3-hydroxytetradecanoyl)glucosamine + H2O <=> UMP + Lipid X (R04549, EC 3.6.1.54). Catalysed by UDP-2,3-diacylglucosamine hydrolase: E3D81_01610.
5) UDP-2,3-bis(3-hydroxytetradecanoyl)glucosamine + Lipid X => Lipid A disaccharide. UDP-2,3-bis(3-hydroxytetradecanoyl)glucosamine + Lipid X <=> UDP + Lipid A disaccharide (R04606, EC 2.4.1.182). Catalysed by lipid-A-disaccharide synthase: E3D81_03930.
6) Lipid A disaccharide => 2,3,2'3'-Tetrakis(3-hydroxytetradecanoyl)-D-glucosaminyl-1,6-beta-D-glucosamine 1,4'-bisphosphate. ATP + Lipid A disaccharide <=> ADP + 2,3,2'3'-Tetrakis(3-hydroxytetradecanoyl)-D-glucosaminyl-1,6-beta-D-glucosamine 1,4'-bisphosphate (R04657, EC 2.7.1.130). Catalysed by tetraacyldisaccharide 4'-kinase: lpxK (E3D81_17150).
7) 2,3,2'3'-Tetrakis(3-hydroxytetradecanoyl)-D-glucosaminyl-1,6-beta-D-glucosamine 1,4'-bisphosphate => 3-Deoxy-D-manno-octulosonyl-lipid IV(A). 2,3,2'3'-Tetrakis(3-hydroxytetradecanoyl)-D-glucosaminyl-1,6-beta-D-glucosamine 1,4'-bisphosphate + CMP-3-deoxy-D-manno-octulosonate <=> 3-Deoxy-D-manno-octulosonyl-lipid IV(A) + CMP (R04658, EC 2.4.99.12). Catalysed by 3-deoxy-D-manno-octulosonic-acid transferase: E3D81_15370.
8) 3-Deoxy-D-manno-octulosonyl-lipid IV(A) => KDO2-lipid IVA. 3-Deoxy-D-manno-octulosonyl-lipid IV(A) + CMP-3-deoxy-D-manno-octulosonate <=> KDO2-lipid IVA + CMP (R05074, EC 2.4.99.13). Catalysed by 3-deoxy-D-manno-octulosonic-acid transferase: E3D81_15370.
9) KDO2-lipid IVA => Lauroyl-KDO2-lipid IV(A). Dodecanoyl-[acyl-carrier protein] + KDO2-lipid IVA <=> Lauroyl-KDO2-lipid IV(A) + Acyl-carrier protein (R05146, EC 2.3.1.241). Catalysed by Kdo2-lipid IVA lauroyltransferase/acyltransferase: E3D81_06260.
10) Lauroyl-KDO2-lipid IV(A) => KDO2-lipid A. Reaction R05075. No gene is listed for this step.

## Further reactions
- Octadecanoyl-[acyl-carrier protein] + H. pylori KDO2-lipid IVA <=> Stearoyl-KDO2-lipid IVA + Acyl-carrier protein (R12193, EC 2.3.1.-). Catalysed by Kdo2-lipid IVA lauroyltransferase/acyltransferase: E3D81_06260.
- 3-Deoxy-D-manno-octulosonyl-lipid IV(A) + CMP-3-deoxy-D-manno-octulosonate <=> Di[3-deoxy-D-manno-octulosonyl]-lipid IV(A) + CMP (R06285, EC 2.4.99.13). Catalysed by 3-deoxy-D-manno-octulosonic-acid transferase: E3D81_15370.

The pathway described above: Lipopolysaccharide biosynthesis - Sphingobacterium sp. CZ-2
KEGG pathway sphz00540
Class: Metabolism > Glycan biosynthesis and metabolism

Lipopolysaccharide (LPS) is the major component of the outer membrane of Gram-negative bacteria consisting of three domains: a hydrophobic anchor called lipid A, a non-repeating core oligosaccharide (OS) and a repetitive glycan polymer called O-antigen or O-polysaccharide (O-PS). The enzymes for the biosynthesis of lipid A are well conserved among Gram-negative bacterial species. The core OS connecting lipid A with O-antigen is divided into inner and outer parts. Five core types, K-12 and R1-R4, are identified in Escherichia coli, with the common inner part composed of Kdo (ketodeoxyoctulosonic acid) and Hep (heptose) residues and the outer part made of various sugar residues. O-antigen is the most variable part used for serotyping of pathogenic Escherichia coli, where about 170 types are known. All three domains are involved in toxicity, pathogenicity, antimicrobial resistance and other activities.
